AGORA2 Acinetobacter baumannii NIPH 615: Beta-alanine metabolism
Organism: Acinetobacter baumannii NIPH 615
5 reactions and 8 genes.

1. Aminobutyraldehyde Dehydrogenase, EC 1.2.1.-, 1.2.1.19, 1.2.1.3
   4-Aminobutanal + H2O + NAD+ => 4-Aminobutanoate + 2 H+ + NADH  (cytosol)
   Genes: (F978_RS16115 or F978_RS09385 or F978_RS09305 or F978_RS06020 or F978_RS14360) or F978_RS09360

2. 4-Aminobutyraldehyde:nad[c]+ oxidoreductase, EC 1.2.1.3
   4-Aminobutanal + H2O + NADP+ <=> 4-Aminobutanoate + 2 H+ + NADPH  (cytosol)
   Genes: F978_RS16115 or F978_RS09385 or F978_RS09305 or F978_RS06020 or F978_RS14360

3. Aspartate 1-Decarboxylase, EC 4.1.1.11, 4.1.1.15
   L-aspartate + H+ => beta-alanine + CO2  (cytosol)
   Genes: 1217641.3.1393.peg

4. B-alanine-pyruvate aminotransferase, EC 2.6.1.18
   beta-alanine + Pyruvate <=> L-alanine + 3-oxopropanoate  (cytosol)
   Genes: F978_RS15040

5. Beta-Aminopropion Aldehyde:NAD+ Oxidoreductase
   beta-Aminopropion aldehyde + H2O + NAD+ => beta-alanine + 2 H+ + NADH  (cytosol)
   Genes: F978_RS09385 or F978_RS16115 or F978_RS06020 or F978_RS09305 or F978_RS14360